Cardiolipin Biosynthesis CL(12:0/i-15:0/a-25:0/a-25:0) (SMP0620963)

Organism: Rattus norvegicus
Category: Metabolite Pathway / Metabolic
Propagated by homology from SMP0194036

Description
Cardiolipin (CL) is an important component of the inner mitochondrial membrane where it constitutes about 20% of the total lipid composition. It is essential for the optimal function of numerous enzymes that are involved in mitochondrial energy metabolism (Wikipedia). Cardiolipin biosynthesis occurs mainly in the mitochondria, but there also exists an alternative synthesis route for CDP-diacylglycerol that takes place in the endoplasmic reticulum. This second route may supplement this pathway. All membrane-localized enzymes are coloured dark green in the image. First, dihydroxyacetone phosphate (or glycerone phosphate) from glycolysis is used by the cytosolic enzyme glycerol-3-phosphate dehydrogenase [NAD(+)] to synthesize sn-glycerol 3-phosphate. Second, the mitochondrial outer membrane enzyme glycerol-3-phosphate acyltransferase esterifies an acyl-group to the sn-1 position of sn-glycerol 3-phosphate to form 1-acyl-sn-glycerol 3-phosphate (lysophosphatidic acid or LPA). Third, the enzyme 1-acyl-sn-glycerol-3-phosphate acyltransferase converts LPA into phosphatidic acid (PA or 1,2-diacyl-sn-glycerol 3-phosphate) by esterifying an acyl-group to the sn-2 position of the glycerol backbone. PA is then transferred to the inner mitochondrial membrane to continue cardiolipin synthesis. Fourth, magnesium-dependent phosphatidate cytidylyltransferase catalyzes the conversion of PA into CDP-diacylglycerol. Fifth, CDP-diacylglycerol--glycerol-3-phosphate 3-phosphatidyltransferase synthesizes phosphatidylglycerophosphate (PGP). Sixth, phosphatidylglycerophosphatase and protein-tyrosine phosphatase dephosphorylates PGP to form phosphatidylglycerol (PG). Last, cardiolipin synthase catalyzes the synthesis of cardiolipin by transferring a phosphatidyl group from a second CDP-diacylglycerol to PG. It requires a divalent metal cation cofactor.

References
PMID 15057822, PMID 22673903, PMID 15489334, PMID 15632090